# Phenylalanine metabolism - Corynebacterium glutamicum ATCC 13032 (Kyowa Hakko)
KEGG pathway cgl00360
Organism: Corynebacterium glutamicum ATCC 13032 (Kyowa Hakko) (Prokaryotes > Bacteria > Actinomycetota > Corynebacterium)
The steps and any description are KEGG's general ones. This genome's genes are matched to them by orthology.
Class: Metabolism > Amino acid metabolism

## Reactions
- trans-Cinnamate => cis-3-(3-Carboxyethenyl)-3,5-cyclohexadiene-1,2-diol. trans-Cinnamate + Oxygen + NADH + H+ <=> cis-3-(3-Carboxyethenyl)-3,5-cyclohexadiene-1,2-diol + NAD+ (R06783, EC 1.14.12.19). Catalysed by 3-phenylpropionate/trans-cinnamate dioxygenase ferredoxin reductase component: Cgl0548, Cgl2709.
- Phenylpropanoate => cis-3-(Carboxy-ethyl)-3,5-cyclo-hexadiene-1,2-diol. Phenylpropanoate + Oxygen + NADH + H+ <=> cis-3-(Carboxy-ethyl)-3,5-cyclo-hexadiene-1,2-diol + NAD+ (R06782, EC 1.14.12.19). Catalysed by 3-phenylpropionate/trans-cinnamate dioxygenase ferredoxin reductase component: Cgl0548, Cgl2709.
- Phenylpyruvate <=> L-Phenylalanine. L-Phenylalanine + 2-Oxoglutarate <=> Phenylpyruvate + L-Glutamate (R00694, EC 2.6.1.9). Catalysed by histidinol-phosphate aminotransferase: Cgl0218, Cgl2101.
- D-Phenylalanine => Phenylpyruvate. D-Phenylalanine + H2O + Quinone <=> Phenylpyruvate + Ammonia + Hydroquinone (R01374, EC 1.4.5.1). Catalysed by D-amino-acid dehydrogenase: Cgl3012.
